Metabolic pathways - Tripterygium wilfordii (thunder duke vine) (part 2 of 10)
KEGG pathway twl01100
Organism: Tripterygium wilfordii (thunder duke vine) (Eukaryotes > Plants > Eudicots > Bittersweet family)
Derived from the reference map by orthology, which does not show that the pathway is active here.

De novo purine biosynthesis, PRPP + glutamine => IMP (module M00048, complete in this genome):
Step 2: 5-Phosphoribosylamine <=> 5'-Phosphoribosylglycinamide. ATP + 5-Phosphoribosylamine + Glycine <=> ADP + Orthophosphate + 5'-Phosphoribosylglycinamide (R04144, EC 6.3.4.13). Catalysed by phosphoribosylamine---glycine ligase: 119981409.
Step 3: 5'-Phosphoribosylglycinamide <=> 5'-Phosphoribosyl-N-formylglycinamide. 10-Formyltetrahydrofolate + 5'-Phosphoribosylglycinamide <=> Tetrahydrofolate + 5'-Phosphoribosyl-N-formylglycinamide (R04325, EC 2.1.2.2). Catalysed by phosphoribosylglycinamide formyltransferase: 120016027.
Step 4: 5'-Phosphoribosyl-N-formylglycinamide <=> 2-(Formamido)-N1-(5'-phosphoribosyl)acetamidine. ATP + 5'-Phosphoribosyl-N-formylglycinamide + L-Glutamine + H2O <=> ADP + Orthophosphate + 2-(Formamido)-N1-(5'-phosphoribosyl)acetamidine + L-Glutamate (R04463, EC 6.3.5.3). Catalysed by phosphoribosylformylglycinamidine synthase: 120006979.
Step 5: 2-(Formamido)-N1-(5'-phosphoribosyl)acetamidine <=> Aminoimidazole ribotide. ATP + 2-(Formamido)-N1-(5'-phosphoribosyl)acetamidine <=> ADP + Orthophosphate + Aminoimidazole ribotide (R04208, EC 6.3.3.1). Catalysed by phosphoribosylformylglycinamidine cyclo-ligase: 120013286, 120013318, 120014483.
Step 6: Aminoimidazole ribotide <=> 5-Carboxyamino-1-(5-phospho-D-ribosyl)imidazole. Reaction R07404. No gene is listed for this step.
Step 7: 5-Carboxyamino-1-(5-phospho-D-ribosyl)imidazole <=> 1-(5-Phospho-D-ribosyl)-5-amino-4-imidazolecarboxylate. Reaction R07405. No gene is listed for this step.
* Alternative to steps 6-7: Aminoimidazole ribotide <=> 1-(5-Phospho-D-ribosyl)-5-amino-4-imidazolecarboxylate. 1-(5-Phospho-D-ribosyl)-5-amino-4-imidazolecarboxylate <=> Aminoimidazole ribotide + CO2 (R04209, EC 4.1.1.21). Catalysed by phosphoribosylaminoimidazole carboxylase: 119987566.
Step 8: 1-(5-Phospho-D-ribosyl)-5-amino-4-imidazolecarboxylate <=> 1-(5'-Phosphoribosyl)-5-amino-4-(N-succinocarboxamide)-imidazole. ATP + 1-(5-Phospho-D-ribosyl)-5-amino-4-imidazolecarboxylate + L-Aspartate <=> ADP + Orthophosphate + 1-(5'-Phosphoribosyl)-5-amino-4-(N-succinocarboxamide)-imidazole (R04591, EC 6.3.2.6). Catalysed by phosphoribosylaminoimidazole-succinocarboxamide synthase: 120009191.
Step 9: 1-(5'-Phosphoribosyl)-5-amino-4-(N-succinocarboxamide)-imidazole <=> 1-(5'-Phosphoribosyl)-5-amino-4-imidazolecarboxamide. 1-(5'-Phosphoribosyl)-5-amino-4-(N-succinocarboxamide)-imidazole <=> Fumarate + 1-(5'-Phosphoribosyl)-5-amino-4-imidazolecarboxamide (R04559, EC 4.3.2.2). Catalysed by adenylosuccinate lyase: 120013086.
Step 10: 1-(5'-Phosphoribosyl)-5-amino-4-imidazolecarboxamide <=> 1-(5'-Phosphoribosyl)-5-formamido-4-imidazolecarboxamide. 10-Formyltetrahydrofolate + 1-(5'-Phosphoribosyl)-5-amino-4-imidazolecarboxamide <=> Tetrahydrofolate + 1-(5'-Phosphoribosyl)-5-formamido-4-imidazolecarboxamide (R04560, EC 2.1.2.3). Catalysed by phosphoribosylaminoimidazolecarboxamide formyltransferase / IMP cyclohydrolase: 119995815.
Step 11: 1-(5'-Phosphoribosyl)-5-formamido-4-imidazolecarboxamide <=> IMP. IMP + H2O <=> 1-(5'-Phosphoribosyl)-5-formamido-4-imidazolecarboxamide (R01127, EC 3.5.4.10). Catalysed by phosphoribosylaminoimidazolecarboxamide formyltransferase / IMP cyclohydrolase: 119995815.

Methionine salvage pathway (module M00034, complete in this genome):
Step 1: L-Methionine <=> S-Adenosyl-L-methionine. Orthophosphate + Diphosphate + S-Adenosyl-L-methionine <=> ATP + L-Methionine + H2O (R00177, EC 2.5.1.6). Catalysed by S-adenosylmethionine synthetase: 119982403, 119984030, 119995455, 120004060, 120012711.
Step 2: S-Adenosyl-L-methionine <=> S-Adenosylmethioninamine. S-Adenosyl-L-methionine + H+ <=> S-Adenosylmethioninamine + CO2 (R00178, EC 4.1.1.50). Catalysed by S-adenosylmethionine decarboxylase: 119987323, 119993147, 119996569, 119997161, 120001357, 120015511.
Step 3: S-Adenosylmethioninamine <=> 5'-Methylthioadenosine. S-Adenosylmethioninamine + Putrescine <=> 5'-Methylthioadenosine + Spermidine (R01920, EC 2.5.1.16). Catalysed by spermidine synthase: 119983368, 119985900, 119999310, 119999707, 120007721.
Step 4: 5'-Methylthioadenosine <=> 5-Methylthio-D-ribose. 5'-Methylthioadenosine + H2O <=> Adenine + 5-Methylthio-D-ribose (R01401, EC 3.2.2.16). Catalysed by 5'-methylthioadenosine nucleosidase: 119991715, 120002419.
Step 5: 5-Methylthio-D-ribose <=> S-Methyl-5-thio-D-ribose 1-phosphate. ATP + 5-Methylthio-D-ribose <=> ADP + S-Methyl-5-thio-D-ribose 1-phosphate (R04143, EC 2.7.1.100). Catalysed by 5-methylthioribose kinase: 119991762, 120001362.
Step 6: S-Methyl-5-thio-D-ribose 1-phosphate <=> S-Methyl-5-thio-D-ribulose 1-phosphate (R04420, EC 5.3.1.23). Catalysed by methylthioribose-1-phosphate isomerase: 119997403.
Step 7: S-Methyl-5-thio-D-ribulose 1-phosphate <=> 2,3-Diketo-5-methylthiopentyl-1-phosphate. S-Methyl-5-thio-D-ribulose 1-phosphate <=> 2,3-Diketo-5-methylthiopentyl-1-phosphate + H2O (R07392, EC 4.2.1.109). Catalysed by methylthioribulose 1-phosphate dehydratase / enolase-phosphatase E1: 119983749, 119986222.
Step 8: 2,3-Diketo-5-methylthiopentyl-1-phosphate <=> 2-Hydroxy-3-keto-5-methylthiopentenyl-1-phosphate. Reaction R07393. No gene is listed for this step.
Step 9: 2-Hydroxy-3-keto-5-methylthiopentenyl-1-phosphate <=> 1,2-Dihydroxy-5-(methylthio)pent-1-en-3-one. Reaction R07394. No gene is listed for this step.
* Alternative to steps 8-9: 2,3-Diketo-5-methylthiopentyl-1-phosphate <=> 1,2-Dihydroxy-5-(methylthio)pent-1-en-3-one. 2,3-Diketo-5-methylthiopentyl-1-phosphate + H2O <=> 1,2-Dihydroxy-5-(methylthio)pent-1-en-3-one + Orthophosphate (R07395, EC 3.1.3.77). Catalysed by methylthioribulose 1-phosphate dehydratase / enolase-phosphatase E1: 119983749, 119986222.
Step 10: 1,2-Dihydroxy-5-(methylthio)pent-1-en-3-one <=> 4-Methylthio-2-oxobutanoic acid. 1,2-Dihydroxy-5-(methylthio)pent-1-en-3-one + Oxygen <=> 4-Methylthio-2-oxobutanoic acid + Formate (R07364, EC 1.13.11.54). Catalysed by 1,2-dihydroxy-3-keto-5-methylthiopentene dioxygenase: 119983867, 119997194, 120014466.
Step 11: 4-Methylthio-2-oxobutanoic acid => L-Methionine. 4-Methylthio-2-oxobutanoic acid + L-Glutamate <=> L-Methionine + 2-Oxoglutarate (R07396, EC 2.6.1.5). Catalysed by tyrosine aminotransferase: 119981760, 119982006, 119990119, 120004586. Alternatively: L-Glutamine + 4-Methylthio-2-oxobutanoic acid <=> 2-Oxoglutaramate + L-Methionine (R12507, EC 2.6.1.117). Catalysed by L-glutamine---4-(methylsulfanyl)-2-oxobutanoate aminotransferase: 120009329, 120011385.

Glycolysis (Embden-Meyerhof pathway), glucose => pyruvate (module M00001, complete in this genome):
Step 1: alpha-D-Glucose <=> alpha-D-Glucose 6-phosphate. ATP + alpha-D-Glucose <=> ADP + alpha-D-Glucose 6-phosphate (R01786, EC 2.7.1.1). Catalysed by hexokinase: 119986101, 119997707, 120004031, 120005880, 120007649, 120008893, 120010289, 120012324.
Step 2: alpha-D-Glucose 6-phosphate <=> D-Fructose 6-phosphate (R13199, EC 5.3.1.9). Catalysed by glucose-6-phosphate isomerase: 120000782.
Step 3: D-Fructose 6-phosphate <=> D-Fructose 1,6-bisphosphate. ATP + D-Fructose 6-phosphate <=> ADP + D-Fructose 1,6-bisphosphate (R00756, EC 2.7.1.11). Catalysed by 6-phosphofructokinase 1: 119985792, 119995366, 119996636, 119997394, 120005564, 120007057, 120012760.
Step 4: D-Fructose 1,6-bisphosphate <=> Glycerone phosphate + D-Glyceraldehyde 3-phosphate (R01068, EC 4.1.2.13). Catalysed by fructose-bisphosphate aldolase, class I: 119982008, 119985415, 119991177, 119993409, 119998698, 120002438, 120002835, 120013352, 120013440.
Step 5: Glycerone phosphate <=> D-Glyceraldehyde 3-phosphate. D-Glyceraldehyde 3-phosphate <=> Glycerone phosphate (R01015, EC 5.3.1.1). Catalysed by triosephosphate isomerase (TIM): 119991067, 119991716, 120001285, 120002809, 120007955.
Step 6: D-Glyceraldehyde 3-phosphate <=> 3-Phospho-D-glyceroyl phosphate. D-Glyceraldehyde 3-phosphate + Orthophosphate + NAD+ <=> 3-Phospho-D-glyceroyl phosphate + NADH + H+ (R01061, EC 1.2.1.12). Catalysed by glyceraldehyde 3-phosphate dehydrogenase (phosphorylating): 119984988, 119989551, 119989756, 119991749, 120000568, 120006813.
Step 7: 3-Phospho-D-glyceroyl phosphate <=> 3-Phospho-D-glycerate. ATP + 3-Phospho-D-glycerate <=> ADP + 3-Phospho-D-glyceroyl phosphate (R01512, EC 2.7.2.3). Catalysed by phosphoglycerate kinase: 119989508.
Step 8: 3-Phospho-D-glycerate <=> 2-Phospho-D-glycerate. 2-Phospho-D-glycerate <=> 3-Phospho-D-glycerate (R01518, EC 5.4.2.11, 5.4.2.12). Catalysed by 2,3-bisphosphoglycerate-dependent phosphoglycerate mutase: 120009644, 120011401, 120012141; 2,3-bisphosphoglycerate-independent phosphoglycerate mutase: 119993112.
Step 9: 2-Phospho-D-glycerate <=> Phosphoenolpyruvate. 2-Phospho-D-glycerate <=> Phosphoenolpyruvate + H2O (R00658, EC 4.2.1.11). Catalysed by enolase 1/2/3: 120001488, 120013421.
Step 10: Phosphoenolpyruvate <=> Pyruvate. ATP + Pyruvate <=> ADP + Phosphoenolpyruvate (R00200, EC 2.7.1.40). Catalysed by pyruvate kinase: 119983974, 119984594, 119987043, 119989052, 119991288, 119993081, 119993545, 119999009, 120002775, 120003966, 120004261, 120012226, 120013003, 120013162, 120015077, 120016993.

Phylloquinone biosynthesis, chorismate (+ phytyl-PP) => phylloquinol (module M00932, complete in this genome):
Step 1: Chorismate <=> Isochorismate (R01717, EC 5.4.4.2). Catalysed by menaquinone-specific isochorismate synthase: 119986677; isochorismate synthase / 2-succinyl-5-enolpyruvyl-6-hydroxy-3-cyclohexene-1-carboxylate synthase / 2-succinyl-6-hydroxy-2,4-cyclohexadiene-1-carboxylate synthase / o-succinylbenzoate synthase: 119992272.
Step 2: Isochorismate <=> 2-Succinyl-5-enolpyruvyl-6-hydroxy-3-cyclohexene-1-carboxylate. Isochorismate + 2-Oxoglutarate <=> 2-Succinyl-5-enolpyruvyl-6-hydroxy-3-cyclohexene-1-carboxylate + CO2 (R08165, EC 2.2.1.9). Catalysed by isochorismate synthase / 2-succinyl-5-enolpyruvyl-6-hydroxy-3-cyclohexene-1-carboxylate synthase / 2-succinyl-6-hydroxy-2,4-cyclohexadiene-1-carboxylate synthase / o-succinylbenzoate synthase: 119992272.
Step 3: 2-Succinyl-5-enolpyruvyl-6-hydroxy-3-cyclohexene-1-carboxylate <=> (1R,6R)-6-Hydroxy-2-succinylcyclohexa-2,4-diene-1-carboxylate. 2-Succinyl-5-enolpyruvyl-6-hydroxy-3-cyclohexene-1-carboxylate <=> (1R,6R)-6-Hydroxy-2-succinylcyclohexa-2,4-diene-1-carboxylate + Pyruvate (R08166, EC 4.2.99.20). Catalysed by isochorismate synthase / 2-succinyl-5-enolpyruvyl-6-hydroxy-3-cyclohexene-1-carboxylate synthase / 2-succinyl-6-hydroxy-2,4-cyclohexadiene-1-carboxylate synthase / o-succinylbenzoate synthase: 119992272.
Step 4: (1R,6R)-6-Hydroxy-2-succinylcyclohexa-2,4-diene-1-carboxylate <=> 2-Succinylbenzoate. 2-Succinylbenzoate + H2O <=> (1R,6R)-6-Hydroxy-2-succinylcyclohexa-2,4-diene-1-carboxylate (R04031, EC 4.2.1.113). Catalysed by isochorismate synthase / 2-succinyl-5-enolpyruvyl-6-hydroxy-3-cyclohexene-1-carboxylate synthase / 2-succinyl-6-hydroxy-2,4-cyclohexadiene-1-carboxylate synthase / o-succinylbenzoate synthase: 119992272.
Step 5: 2-Succinylbenzoate <=> 2-Succinylbenzoyl-CoA. ATP + 2-Succinylbenzoate + CoA <=> AMP + Diphosphate + 2-Succinylbenzoyl-CoA (R04030, EC 6.2.1.26). Catalysed by o-succinylbenzoate---CoA ligase: 119980260.
Step 6: 2-Succinylbenzoyl-CoA <=> 1,4-Dihydroxy-2-naphthoyl-CoA. 2-Succinylbenzoyl-CoA <=> 1,4-Dihydroxy-2-naphthoyl-CoA + H2O (R07263, EC 4.1.3.36). Catalysed by naphthoate synthase: 120000538.
Step 7: 1,4-Dihydroxy-2-naphthoyl-CoA <=> 1,4-Dihydroxy-2-naphthoate. 1,4-Dihydroxy-2-naphthoyl-CoA + H2O <=> 1,4-Dihydroxy-2-naphthoate + CoA (R07262, EC 3.1.2.28). Catalysed by 1,4-dihydroxy-2-naphthoyl-CoA hydrolase: 120013730.
Step 8: 1,4-Dihydroxy-2-naphthoate <=> 2-Carboxy-1,4-naphthoquinone. Reaction R12254. No gene is listed for this step.
Step 9: 2-Carboxy-1,4-naphthoquinone + Phytyl diphosphate <=> 2-Phytyl-1,4-naphthoquinone. Phytyl diphosphate + 2-Carboxy-1,4-naphthoquinone <=> 2-Phytyl-1,4-naphthoquinone + Diphosphate + CO2 (R12255, EC 2.5.1.130). Catalysed by 2-carboxy-1,4-naphthoquinone phytyltransferase: 120003686.
Step 10: 2-Phytyl-1,4-naphthoquinone <=> Demethylphylloquinol. 2-Phytyl-1,4-naphthoquinone + NADPH + H+ <=> Demethylphylloquinol + NADP+ (R11061, EC 1.6.5.12). Catalysed by demethylphylloquinone reductase: 119990388.
Step 11: Demethylphylloquinol <=> Phylloquinol. Demethylphylloquinol + S-Adenosyl-L-methionine <=> Phylloquinol + S-Adenosyl-L-homocysteine (R04994, EC 2.1.1.329). Catalysed by demethylphylloquinol methyltransferase: 120007078.

Histidine biosynthesis, PRPP => histidine (module M00026, complete in this genome):
Step 1: 5-Phospho-alpha-D-ribose 1-diphosphate <=> 1-(5-Phospho-D-ribosyl)-ATP. Reaction R01071. No gene is listed for this step.
Step 2: 1-(5-Phospho-D-ribosyl)-ATP <=> Phosphoribosyl-AMP. 1-(5-Phospho-D-ribosyl)-ATP + H2O <=> Phosphoribosyl-AMP + Diphosphate (R04035, EC 3.6.1.31). Catalysed by phosphoribosyl-AMP cyclohydrolase / phosphoribosyl-ATP pyrophosphohydrolase: 120005580.
Step 3: Phosphoribosyl-AMP <=> 5-(5-Phospho-D-ribosylaminoformimino)-1-(5-phosphoribosyl)-imidazole-4-carboxamide. Phosphoribosyl-AMP + H2O <=> 5-(5-Phospho-D-ribosylaminoformimino)-1-(5-phosphoribosyl)-imidazole-4-carboxamide (R04037, EC 3.5.4.19). Catalysed by phosphoribosyl-AMP cyclohydrolase / phosphoribosyl-ATP pyrophosphohydrolase: 120005580.
Step 4: 5-(5-Phospho-D-ribosylaminoformimino)-1-(5-phosphoribosyl)-imidazole-4-carboxamide <=> N-(5'-Phospho-D-1'-ribulosylformimino)-5-amino-1-(5''-phospho-D-ribosyl)-4-imidazolecarboxamide (R04640, EC 5.3.1.16). Catalysed by phosphoribosylformimino-5-aminoimidazole carboxamide ribotide isomerase: 119987720.
Step 5: N-(5'-Phospho-D-1'-ribulosylformimino)-5-amino-1-(5''-phospho-D-ribosyl)-4-imidazolecarboxamide <=> D-erythro-1-(Imidazol-4-yl)glycerol 3-phosphate. N-(5'-Phospho-D-1'-ribulosylformimino)-5-amino-1-(5''-phospho-D-ribosyl)-4-imidazolecarboxamide + L-Glutamine <=> D-erythro-1-(Imidazol-4-yl)glycerol 3-phosphate + 1-(5'-Phosphoribosyl)-5-amino-4-imidazolecarboxamide + L-Glutamate (R04558, EC 4.3.2.10). Catalysed by imidazole glycerol-phosphate synthase: 119985938.
Step 6: D-erythro-1-(Imidazol-4-yl)glycerol 3-phosphate <=> 3-(Imidazol-4-yl)-2-oxopropyl phosphate. D-erythro-1-(Imidazol-4-yl)glycerol 3-phosphate <=> 3-(Imidazol-4-yl)-2-oxopropyl phosphate + H2O (R03457, EC 4.2.1.19). Catalysed by imidazoleglycerol-phosphate dehydratase: 119980341.
Step 7: 3-(Imidazol-4-yl)-2-oxopropyl phosphate <=> L-Histidinol phosphate. L-Histidinol phosphate + 2-Oxoglutarate <=> 3-(Imidazol-4-yl)-2-oxopropyl phosphate + L-Glutamate (R03243, EC 2.6.1.9). Catalysed by histidinol-phosphate aminotransferase: 119992887, 119997570.
Step 8: L-Histidinol phosphate <=> L-Histidinol. L-Histidinol phosphate + H2O <=> L-Histidinol + Orthophosphate (R03013, EC 3.1.3.15). Catalysed by inositol-phosphate phosphatase / L-galactose 1-phosphate phosphatase / histidinol-phosphatase: 119990867, 119997809.
Step 9: L-Histidinol <=> L-Histidinal. L-Histidinol + NAD+ <=> L-Histidinal + NADH + H+ (R03012, EC 1.1.1.23). Catalysed by histidinol dehydrogenase: 120005674.
Step 10: L-Histidinal <=> L-Histidine. L-Histidinal + H2O + NAD+ <=> L-Histidine + NADH + H+ (R01163, EC 1.1.1.23). Catalysed by histidinol dehydrogenase: 120005674.

Leucine degradation, leucine => acetoacetate + acetyl-CoA (module M00036, complete in this genome):
Step 1: L-Leucine <=> 4-Methyl-2-oxopentanoate. L-Leucine + 2-Oxoglutarate <=> 4-Methyl-2-oxopentanoate + L-Glutamate (R01090, EC 2.6.1.42). Catalysed by branched-chain amino acid aminotransferase: 119987172, 119998666, 120008930, 120009023, 120011535, 120011537, 120011724.
Step 2: 4-Methyl-2-oxopentanoate + Enzyme N6-(lipoyl)lysine => [Dihydrolipoyllysine-residue (2-methylpropanoyl)transferase] S-(3-methylbutanoyl)dihydrolipoyllysine. 4-Methyl-2-oxopentanoate + Thiamin diphosphate <=> 3-Methyl-1-hydroxybutyl-ThPP + CO2 (R07601, EC 1.2.4.4). Catalysed by 2-oxoisovalerate dehydrogenase E1 component subunit alpha: 120016407; 2-oxoisovalerate dehydrogenase E1 component subunit beta: 119980072. Then: 3-Methyl-1-hydroxybutyl-ThPP + Enzyme N6-(lipoyl)lysine <=> [Dihydrolipoyllysine-residue (2-methylpropanoyl)transferase] S-(3-methylbutanoyl)dihydrolipoyllysine + Thiamin diphosphate (R07602, EC 1.2.4.4). Catalysed by 2-oxoisovalerate dehydrogenase E1 component subunit alpha: 120016407; 2-oxoisovalerate dehydrogenase E1 component subunit beta: 119980072.
Step 3: [Dihydrolipoyllysine-residue (2-methylpropanoyl)transferase] S-(3-methylbutanoyl)dihydrolipoyllysine <=> 3-Methylbutanoyl-CoA + Enzyme N6-(dihydrolipoyl)lysine. 3-Methylbutanoyl-CoA + Enzyme N6-(dihydrolipoyl)lysine <=> CoA + [Dihydrolipoyllysine-residue (2-methylpropanoyl)transferase] S-(3-methylbutanoyl)dihydrolipoyllysine (R04097, EC 2.3.1.168). Catalysed by 2-oxoisovalerate dehydrogenase E2 component (dihydrolipoyl transacylase): 120015103, 120016649.
Step 4: Enzyme N6-(dihydrolipoyl)lysine <=> Enzyme N6-(lipoyl)lysine. Enzyme N6-(dihydrolipoyl)lysine + NAD+ <=> Enzyme N6-(lipoyl)lysine + NADH + H+ (R07618, EC 1.8.1.4). Catalysed by dihydrolipoyl dehydrogenase: 120012986, 120013589, 120014412, 120014718.
Step 5: From the product of step 3: 3-Methylbutanoyl-CoA <=> 3-Methylcrotonyl-CoA. 3-Methylbutanoyl-CoA + FAD <=> 3-Methylcrotonyl-CoA + FADH2 (R04095, EC 1.3.8.4, 1.3.8.7). Catalysed by acyl-CoA dehydrogenase: 120000006, 120013461; isovaleryl-CoA dehydrogenase: 119992224.
Step 6: 3-Methylcrotonyl-CoA <=> 3-Methylglutaconyl-CoA. ATP + 3-Methylcrotonyl-CoA + HCO3- <=> ADP + Orthophosphate + 3-Methylglutaconyl-CoA (R04138, EC 6.4.1.4). Catalysed by 3-methylcrotonyl-CoA carboxylase alpha subunit: 120010758; 3-methylcrotonyl-CoA carboxylase beta subunit: 119982300.
Step 7: 3-Methylglutaconyl-CoA <=> (S)-3-Hydroxy-3-methylglutaryl-CoA. (S)-3-Hydroxy-3-methylglutaryl-CoA <=> 3-Methylglutaconyl-CoA + H2O (R02085, EC 4.2.1.18). Catalysed by methylglutaconyl-CoA hydratase: 120003273.
Step 8: (S)-3-Hydroxy-3-methylglutaryl-CoA <=> Acetoacetate. (S)-3-Hydroxy-3-methylglutaryl-CoA <=> Acetyl-CoA + Acetoacetate (R01360, EC 4.1.3.4). Catalysed by hydroxymethylglutaryl-CoA lyase: 119988602, 120002988, 120011769.

Methionine biosynthesis, aspartate => homoserine => methionine (module M00017, complete in this genome):
Step 1: L-Aspartate <=> 4-Phospho-L-aspartate. ATP + L-Aspartate <=> ADP + 4-Phospho-L-aspartate (R00480, EC 2.7.2.4). Catalysed by aspartate kinase: 119980041, 119997638; bifunctional aspartokinase / homoserine dehydrogenase 1: 119992294, 120010977.
Step 2: 4-Phospho-L-aspartate <=> L-Aspartate 4-semialdehyde. L-Aspartate 4-semialdehyde + Orthophosphate + NADP+ <=> 4-Phospho-L-aspartate + NADPH + H+ (R02291, EC 1.2.1.11). Catalysed by aspartate-semialdehyde dehydrogenase: 119994216.
Step 3: L-Aspartate 4-semialdehyde <=> L-Homoserine. L-Homoserine + NAD+ <=> L-Aspartate 4-semialdehyde + NADH + H+ (R01773, EC 1.1.1.3). Catalysed by bifunctional aspartokinase / homoserine dehydrogenase 1: 119992294, 120010977. Alternatively: L-Homoserine + NADP+ <=> L-Aspartate 4-semialdehyde + NADPH + H+ (R01775, EC 1.1.1.3). Catalysed by bifunctional aspartokinase / homoserine dehydrogenase 1: 119992294, 120010977.
Step 4: L-Homoserine <=> O-Succinyl-L-homoserine. Reaction R01777. No gene is listed for this step.
Step 5: O-Succinyl-L-homoserine <=> L-Cystathionine. O-Succinyl-L-homoserine + L-Cysteine <=> L-Cystathionine + Succinate (R03260, EC 2.5.1.48). Catalysed by cystathionine gamma-synthase: 120016145.
Step 6: From the product of step 3: L-Homoserine <=> O-Phospho-L-homoserine. ATP + L-Homoserine <=> ADP + O-Phospho-L-homoserine (R01771, EC 2.7.1.39). Catalysed by homoserine kinase: 119992268.
Step 7: O-Phospho-L-homoserine <=> L-Cystathionine. O-Phospho-L-homoserine + L-Cysteine <=> L-Cystathionine + Orthophosphate (R13363, EC 2.5.1.160). Catalysed by plant cystathionine gamma-synthase: 120016145.
Step 8: L-Cystathionine <=> L-Homocysteine. L-Cystathionine + H2O <=> L-Homocysteine + Ammonia + Pyruvate (R01286, EC 4.4.1.13). Catalysed by cysteine-S-conjugate beta-lyase: 119998353, 120012452.
Step 9: L-Homocysteine <=> L-Methionine. 5-Methyltetrahydropteroyltri-L-glutamate + L-Homocysteine <=> Tetrahydropteroyltri-L-glutamate + L-Methionine (R04405, EC 2.1.1.14). Catalysed by 5-methyltetrahydropteroyltriglutamate--homocysteine methyltransferase: 119991325, 119991340, 120001794, 120001795, 120012878.

C5 isoprenoid biosynthesis, non-mevalonate pathway (module M00096, complete in this genome):
Step 1: D-Glyceraldehyde 3-phosphate + Pyruvate <=> 1-Deoxy-D-xylulose 5-phosphate. Pyruvate + D-Glyceraldehyde 3-phosphate <=> 1-Deoxy-D-xylulose 5-phosphate + CO2 (R05636, EC 2.2.1.7). Catalysed by 1-deoxy-D-xylulose-5-phosphate synthase: 119986406, 119996432, 119997119, 119998815, 120011859, 120013458, 120014394.
Step 2: 1-Deoxy-D-xylulose 5-phosphate <=> 2-C-Methyl-D-erythritol 4-phosphate. 2-C-Methyl-D-erythritol 4-phosphate + NADP+ <=> 1-Deoxy-D-xylulose 5-phosphate + NADPH + H+ (R05688, EC 1.1.1.267). Catalysed by 1-deoxy-D-xylulose-5-phosphate reductoisomerase: 119984402.
Step 3: 2-C-Methyl-D-erythritol 4-phosphate <=> 4-(Cytidine 5'-diphospho)-2-C-methyl-D-erythritol. 2-C-Methyl-D-erythritol 4-phosphate + CTP <=> 4-(Cytidine 5'-diphospho)-2-C-methyl-D-erythritol + Diphosphate (R05633, EC 2.7.7.60). Catalysed by 2-C-methyl-D-erythritol 4-phosphate cytidylyltransferase: 120004196.
Step 4: 4-(Cytidine 5'-diphospho)-2-C-methyl-D-erythritol <=> 2-Phospho-4-(cytidine 5'-diphospho)-2-C-methyl-D-erythritol. 4-(Cytidine 5'-diphospho)-2-C-methyl-D-erythritol + ATP <=> 2-Phospho-4-(cytidine 5'-diphospho)-2-C-methyl-D-erythritol + ADP (R05634, EC 2.7.1.148). Catalysed by 4-diphosphocytidyl-2-C-methyl-D-erythritol kinase: 119991069, 120011588.
Step 5: 2-Phospho-4-(cytidine 5'-diphospho)-2-C-methyl-D-erythritol <=> 2-C-Methyl-D-erythritol 2,4-cyclodiphosphate. 2-Phospho-4-(cytidine 5'-diphospho)-2-C-methyl-D-erythritol <=> 2-C-Methyl-D-erythritol 2,4-cyclodiphosphate + CMP (R05637, EC 4.6.1.12). Catalysed by 2-C-methyl-D-erythritol 2,4-cyclodiphosphate synthase: 119986503.
Step 6: 2-C-Methyl-D-erythritol 2,4-cyclodiphosphate <=> 1-Hydroxy-2-methyl-2-butenyl 4-diphosphate. 2-C-Methyl-D-erythritol 2,4-cyclodiphosphate + 2 Reduced ferredoxin <=> 1-Hydroxy-2-methyl-2-butenyl 4-diphosphate + H2O + 2 Oxidized ferredoxin (R08689, EC 1.17.7.1). Catalysed by (E)-4-hydroxy-3-methylbut-2-enyl-diphosphate synthase: 120015339. Alternatively: 1-Hydroxy-2-methyl-2-butenyl 4-diphosphate + H2O + Oxidized flavodoxin <=> 2-C-Methyl-D-erythritol 2,4-cyclodiphosphate + Reduced flavodoxin (R10859, EC 1.17.7.3). Catalysed by (E)-4-hydroxy-3-methylbut-2-enyl-diphosphate synthase: 120015339.
Step 7: 1-Hydroxy-2-methyl-2-butenyl 4-diphosphate <=> Isopentenyl diphosphate. 1-Hydroxy-2-methyl-2-butenyl 4-diphosphate + 2 Reduced ferredoxin + 2 H+ <=> Isopentenyl diphosphate + 2 Oxidized ferredoxin + H2O (R05884, EC 1.17.7.4). Catalysed by 4-hydroxy-3-methylbut-2-en-1-yl diphosphate reductase: 119982560, 120001337.
Step 8: Isopentenyl diphosphate <=> Dimethylallyl diphosphate (R01123, EC 5.3.3.2). Catalysed by isopentenyl-diphosphate Delta-isomerase: 119992179, 120007948.

Deoxyribonucleotide biosynthesis, ADP/GDP/CDP/UDP => dATP/dGTP/dCTP/dUTP (module M00053, complete in this genome):
Step 1: ADP <=> dADP. dADP + Thioredoxin disulfide + H2O <=> Thioredoxin + ADP (R02017, EC 1.17.4.1). Catalysed by ribonucleoside-diphosphate reductase subunit M1: 119992100, 120008415; ribonucleoside-diphosphate reductase subunit M2: 119996208, 119996356, 120013504.
Step 2: dADP <=> dATP. ATP + dADP <=> ADP + dATP (R01137, EC 2.7.4.6). Catalysed by nucleoside-diphosphate kinase: 119981066, 119981721, 119984076, 119986115, 119987215.
Step 3: New starting compound: GDP <=> dGDP. dGDP + Thioredoxin disulfide + H2O <=> GDP + Thioredoxin (R02019, EC 1.17.4.1). Catalysed by ribonucleoside-diphosphate reductase subunit M1: 119992100, 120008415; ribonucleoside-diphosphate reductase subunit M2: 119996208, 119996356, 120013504.
Step 4: dGDP <=> dGTP. ATP + dGDP <=> ADP + dGTP (R01857, EC 2.7.4.6). Catalysed by nucleoside-diphosphate kinase: 119981066, 119981721, 119984076, 119986115, 119987215.
Step 5: New starting compound: CDP <=> dCDP. dCDP + Thioredoxin disulfide + H2O <=> Thioredoxin + CDP (R02024, EC 1.17.4.1). Catalysed by ribonucleoside-diphosphate reductase subunit M1: 119992100, 120008415; ribonucleoside-diphosphate reductase subunit M2: 119996208, 119996356, 120013504.
Step 6: dCDP <=> dCTP. ATP + dCDP <=> ADP + dCTP (R02326, EC 2.7.4.6). Catalysed by nucleoside-diphosphate kinase: 119981066, 119981721, 119984076, 119986115, 119987215.
Step 7: New starting compound: UDP <=> dUDP. dUDP + Thioredoxin disulfide + H2O <=> Thioredoxin + UDP (R02018, EC 1.17.4.1). Catalysed by ribonucleoside-diphosphate reductase subunit M1: 119992100, 120008415; ribonucleoside-diphosphate reductase subunit M2: 119996208, 119996356, 120013504.
Step 8: dUDP <=> dUTP. ATP + dUDP <=> ADP + dUTP (R02331, EC 2.7.4.6). Catalysed by nucleoside-diphosphate kinase: 119981066, 119981721, 119984076, 119986115, 119987215.

Citrate cycle, first carbon oxidation, oxaloacetate => 2-oxoglutarate (module M00010, complete in this genome):
Step 1: Oxaloacetate + Acetyl-CoA <=> Citrate. Citrate + CoA <=> Acetyl-CoA + H2O + Oxaloacetate (R00351, EC 2.3.3.1). Catalysed by citrate synthase: 119984604, 120002013, 120015053.
Step 2: Citrate <=> Isocitrate. Citrate <=> cis-Aconitate + H2O (R01325, EC 4.2.1.3). Catalysed by aconitate hydratase: 119991200, 119999839, 120000080, 120012880. Then: Isocitrate <=> cis-Aconitate + H2O (R01900, EC 4.2.1.3). Catalysed by aconitate hydratase: 119991200, 119999839, 120000080, 120012880. Alternatively: Citrate <=> Isocitrate (R01324, EC 4.2.1.3). Catalysed by aconitate hydratase: 119991200, 119999839, 120000080, 120012880.
Step 3: Isocitrate <=> 2-Oxoglutarate. Isocitrate + NADP+ <=> Oxalosuccinate + NADPH + H+ (R01899, EC 1.1.1.42). Catalysed by isocitrate dehydrogenase: 119987666, 119990235, 119991995, 119998084, 119999753. Then: Oxalosuccinate <=> 2-Oxoglutarate + CO2 (R00268, EC 1.1.1.42). Catalysed by isocitrate dehydrogenase: 119987666, 119990235, 119991995, 119998084, 119999753. Alternatively: Isocitrate + NADP+ <=> 2-Oxoglutarate + CO2 + NADPH + H+ (R00267, EC 1.1.1.42). Catalysed by isocitrate dehydrogenase: 119987666, 119990235, 119991995, 119998084, 119999753. Alternatively: Isocitrate + NAD+ <=> 2-Oxoglutarate + CO2 + NADH + H+ (R00709, EC 1.1.1.41). Catalysed by isocitrate dehydrogenase (NAD+): 119997252, 120012923, 120013843.

Gluconeogenesis, oxaloacetate => fructose-6P (module M00003, complete in this genome):
Step 1: Oxaloacetate <=> Phosphoenolpyruvate. ATP + Oxaloacetate <=> ADP + Phosphoenolpyruvate + CO2 (R00341, EC 4.1.1.49). Catalysed by phosphoenolpyruvate carboxykinase (ATP): 119985670, 120011101.
Step 2: Phosphoenolpyruvate <=> 2-Phospho-D-glycerate. Reaction R00658 (120001488, 120013421), as in step 9 of module M00001.
Step 3: 2-Phospho-D-glycerate <=> 3-Phospho-D-glycerate. Reaction R01518 (120009644, 120011401, 120012141, 119993112), as in step 8 of module M00001.
Step 4: 3-Phospho-D-glycerate <=> 3-Phospho-D-glyceroyl phosphate. Reaction R01512 (119989508), as in step 7 of module M00001.
Step 5: 3-Phospho-D-glyceroyl phosphate <=> D-Glyceraldehyde 3-phosphate. Reaction R01061 (119984988, 119989551, 119989756, 119991749, 120000568, 120006813), as in step 6 of module M00001.
Step 6: D-Glyceraldehyde 3-phosphate <=> Glycerone phosphate. Reaction R01015 (119991067, 119991716, 120001285, 120002809, 120007955), as in step 5 of module M00001.
Step 7: Glycerone phosphate + D-Glyceraldehyde 3-phosphate <=> D-Fructose 1,6-bisphosphate. Reaction R01068 (119982008, 119985415, 119991177, 119993409, 119998698, 120002438, 120002835, 120013352, 120013440), as in step 4 of module M00001.
Step 8: D-Fructose 1,6-bisphosphate <=> D-Fructose 6-phosphate. D-Fructose 1,6-bisphosphate + H2O <=> D-Fructose 6-phosphate + Orthophosphate (R00762, EC 3.1.3.11). Catalysed by fructose-1,6-bisphosphatase I: 119982142, 119983591, 119984053, 119988575, 119998413.

Riboflavin biosynthesis, plants and bacteria, GTP => riboflavin/FMN/FAD (module M00125, complete in this genome):
Step 1: GTP <=> 2,5-Diamino-6-(5-phospho-D-ribosylamino)pyrimidin-4(3H)-one. GTP + 4 H2O <=> Formate + 2,5-Diamino-6-(5-phospho-D-ribosylamino)pyrimidin-4(3H)-one + 2 Orthophosphate (R00425, EC 3.5.4.25). Catalysed by 3,4-dihydroxy 2-butanone 4-phosphate synthase / GTP cyclohydrolase II: 119999059, 120002295.
Step 2: 2,5-Diamino-6-(5-phospho-D-ribosylamino)pyrimidin-4(3H)-one <=> 5-Amino-6-(5'-phosphoribosylamino)uracil. Reaction R03459. No gene is listed for this step.
Step 3: 5-Amino-6-(5'-phosphoribosylamino)uracil <=> 5-Amino-6-(5'-phospho-D-ribitylamino)uracil. Reaction R03458. No gene is listed for this step.
Step 4: 5-Amino-6-(5'-phospho-D-ribitylamino)uracil <=> 5-Amino-6-(1-D-ribitylamino)uracil. 5-Amino-6-(5'-phospho-D-ribitylamino)uracil + H2O <=> 5-Amino-6-(1-D-ribitylamino)uracil + Orthophosphate (R07280, EC 3.1.3.104). Catalysed by FMN hydrolase / 5-amino-6-(5-phospho-D-ribitylamino)uracil phosphatase: 119984171.
Step 5: New starting compound: D-Ribulose 5-phosphate <=> L-3,4-Dihydroxybutan-2-one 4-phosphate. D-Ribulose 5-phosphate <=> L-3,4-Dihydroxybutan-2-one 4-phosphate + Formate (R07281, EC 4.1.99.12). Catalysed by 3,4-dihydroxy 2-butanone 4-phosphate synthase / GTP cyclohydrolase II: 119999059, 120002295.
Step 6: 5-Amino-6-(1-D-ribitylamino)uracil + L-3,4-Dihydroxybutan-2-one 4-phosphate <=> 6,7-Dimethyl-8-(D-ribityl)lumazine. 5-Amino-6-(1-D-ribitylamino)uracil + L-3,4-Dihydroxybutan-2-one 4-phosphate <=> 6,7-Dimethyl-8-(D-ribityl)lumazine + 2 H2O + Orthophosphate (R04457, EC 2.5.1.78). Catalysed by 6,7-dimethyl-8-ribityllumazine synthase: 119980443.
Step 7: 6,7-Dimethyl-8-(D-ribityl)lumazine <=> Riboflavin. 2 6,7-Dimethyl-8-(D-ribityl)lumazine <=> Riboflavin + 5-Amino-6-(1-D-ribitylamino)uracil (R00066, EC 2.5.1.9). Catalysed by riboflavin synthase: 119990311.
Step 8: Riboflavin <=> FMN. ATP + Riboflavin <=> ADP + FMN (R00549, EC 2.7.1.26). Catalysed by riboflavin kinase / FMN hydrolase: 119989745.
Step 9: FMN <=> FAD. ATP + FMN <=> Diphosphate + FAD (R00161, EC 2.7.7.2). Catalysed by FAD synthetase: 119988078, 119998227.

C5 isoprenoid biosynthesis, mevalonate pathway (module M00095, complete in this genome):
Step 1: Acetyl-CoA <=> Acetoacetyl-CoA. Reaction R00238 (119991624, 120006424, 120006968), as in step 28 of module M00087.
Step 2: Acetoacetyl-CoA + Acetyl-CoA <=> (S)-3-Hydroxy-3-methylglutaryl-CoA. (S)-3-Hydroxy-3-methylglutaryl-CoA + CoA <=> Acetyl-CoA + H2O + Acetoacetyl-CoA (R01978, EC 2.3.3.10). Catalysed by hydroxymethylglutaryl-CoA synthase: 119987539, 120016958.
Step 3: (S)-3-Hydroxy-3-methylglutaryl-CoA <=> (R)-Mevalonate. (R)-Mevalonate + CoA + 2 NADP+ <=> (S)-3-Hydroxy-3-methylglutaryl-CoA + 2 NADPH + 2 H+ (R02082, EC 1.1.1.34). Catalysed by hydroxymethylglutaryl-CoA reductase (NADPH): 120002099, 120009517, 120010889.
Step 4: (R)-Mevalonate <=> (R)-5-Phosphomevalonate. ATP + (R)-Mevalonate <=> ADP + (R)-5-Phosphomevalonate (R02245, EC 2.7.1.36). Catalysed by mevalonate kinase: 120000109, 120010064.
Step 5: (R)-5-Phosphomevalonate <=> (R)-5-Diphosphomevalonate. ATP + (R)-5-Phosphomevalonate <=> ADP + (R)-5-Diphosphomevalonate (R03245, EC 2.7.4.2). Catalysed by phosphomevalonate kinase: 119980134, 119987072.
Step 6: (R)-5-Diphosphomevalonate <=> Isopentenyl diphosphate. ATP + (R)-5-Diphosphomevalonate <=> ADP + Orthophosphate + Isopentenyl diphosphate + CO2 (R01121, EC 4.1.1.33). Catalysed by diphosphomevalonate decarboxylase: 119988909, 120005249.
Step 7: Isopentenyl diphosphate <=> Dimethylallyl diphosphate. Reaction R01123 (119992179, 120007948), as in step 8 of module M00096.

Valine/isoleucine biosynthesis, pyruvate => valine / 2-oxobutanoate => isoleucine (module M00019, complete in this genome):
Step 1: Pyruvate <=> (S)-2-Acetolactate. (S)-2-Acetolactate + CO2 <=> 2 Pyruvate (R00226, EC 2.2.1.6). Catalysed by acetolactate synthase I/II/III large subunit: 119993038, 120009244, 120010740; acetolactate synthase I/III small subunit: 119981092, 119989387, 120007034.
